A KEGG organism pathway
Organism: Alteromonas sp. 76-1 (Prokaryotes > Bacteria > other Gammaproteobacteria > Alteromonas)
Projected from a reference pathway through KEGG orthologs, so not all of it need apply to this organism.
Only part of this genome's gene assignments is listed here.

## Reactions
* 1,2-Diacyl-sn-glycerol => Phosphatidate. ATP + 1,2-Diacyl-sn-glycerol <=> ADP + Phosphatidate (R02240, EC 2.7.1.107). Catalysed by diacylglycerol kinase (ATP): ALT761_02033.
* Phosphatidylcholine => 1-Acyl-sn-glycero-3-phosphocholine. Phosphatidylcholine + H2O <=> 1-Acyl-sn-glycero-3-phosphocholine + Fatty acid (R01315, EC 3.1.1.4). Catalysed by TAG lipase / steryl ester hydrolase / phospholipase A2 / LPA acyltransferase: ALT761_02652.
* 1-Acyl-sn-glycerol 3-phosphate => Phosphatidate. Phosphatidate + CoA <=> 1-Acyl-sn-glycerol 3-phosphate + Acyl-CoA (R02241, EC 2.3.1.51). Catalysed by TAG lipase / steryl ester hydrolase / phospholipase A2 / LPA acyltransferase: ALT761_02652.
* Phosphatidylethanolamine => 1-Acyl-sn-glycero-3-phosphoethanolamine. Phosphatidylethanolamine + H2O <=> 1-Acyl-sn-glycero-3-phosphoethanolamine + Fatty acid (R02053, EC 3.1.1.4). Catalysed by TAG lipase / steryl ester hydrolase / phospholipase A2 / LPA acyltransferase: ALT761_02652.

This pathway is Glycerophospholipid metabolism - Alteromonas sp. 76-1.
KEGG pathway alte00564
Class: Metabolism > Lipid metabolism
